Drug metabolism in Pseudomonas aeruginosa E2
Subsystem of AGORA2 Pseudomonas aeruginosa E2, a genome-scale metabolic model of Pseudomonas aeruginosa E2, version 2.01. It holds 8 reactions and 3 genes.
Reactions are grouped by the subsystem they have in other AGORA2 strains.

1. Dihydrouracil Dehydrogenase (NADP) (5,6-dihydro-fluorouracil)
   5,6-Dihydro-5-fluorouracil + Nicotinamide adenine dinucleotide phosphate <-> 5-Fluorouracil + proton + Nicotinamide adenine dinucleotide phosphate - reduced  (cytoplasm)
   Genes: 1163395.3.432_36.peg

2. 5-aminosalicylic acid acetylation
   5-Aminosalicylic Acid (Mesalamine) + Acetyl-CoA -> N-Acetyl-5-Aminosalicylic Acid + Coenzyme A  (cytoplasm)
   Genes: 1163395.3.5028_48.peg

3. Glycerone Phosphate Phosphohydrolase (Fostamatinib), periplasmatic
   O2 [periplasm] + R788 (Fostamatinib) [periplasm] -> Carbon dioxide [periplasm] + proton [cytoplasm] + hydrogenphosphate [cytoplasm] + R406 [periplasm]

4. Cytochrome Cbb3 oxidase (Ubiquinol), periplasmatic
   4 proton [cytoplasm] + 0.5 O2 [cytoplasm] + Ubiquinol-8 [cytoplasm] -> Water [cytoplasm] + 4 proton [periplasm] + Ubiquinone-8 [cytoplasm]

5. Cytosine Deaminase (5-Fluorocytosine)
   5-Fluorocytosine + Water + proton -> 5-Fluorouracil + Ammonium  (cytoplasm)
   Genes: 1163395.3.429.peg

6. H+/K+ Gastric/Non-Gastric P-ATPase And ABC ATPase, periplasmatic, EC 3.6.3.10, 3.6.3.12
   ATP [cytoplasm] + Water [cytoplasm] + potassium [periplasm] -> ADP [cytoplasm] + proton [periplasm] + potassium [cytoplasm] + hydrogenphosphate [cytoplasm]

7. 5-aminosalicylic acid acetylation
   Acetyl-CoA + Isoniazid <-> N-Acetylisoniazid + Coenzyme A  (cytoplasm)
   Genes: 1163395.3.5028_48.peg

8. NAD(P) transhydrogenase, periplasmatic, EC 1.6.1.1
   2 proton [periplasm] + Nicotinamide adenine dinucleotide - reduced [cytoplasm] + Nicotinamide adenine dinucleotide phosphate [cytoplasm] -> 2 proton [cytoplasm] + Nicotinamide adenine dinucleotide [cytoplasm] + Nicotinamide adenine dinucleotide phosphate - reduced [cytoplasm]

Genes: 1163395.3.432_36.peg, 1163395.3.5028_48.peg, 1163395.3.429.peg